1203566.0 (lanl/friendlyNets): Transport
Organism: Corynebacterium sp. KPL1859
114 reactions and 96 genes.
The model file names no subsystems; reactions are grouped by the subsystem or pathway that their identifiers have in BiGG, VMH, KEGG or MetaCyc, so a group may be only a fragment of its pathway.

1. Transport of dicarboxylates, extracellular, EC 2.A.56.-.-
   H+ [extracellular space] + Fumarate [extracellular space] ⇌ Fumarate [cytosol] + H+ [cytosol]
   Genes: ERS80672.1 or ERS80727.1

2. nitrite transport in via proton symport, reversible
   Nitrite [extracellular space] + H+ [extracellular space] ⇌ Nitrite [cytosol] + H+ [cytosol]
   Genes: ERS78395.1 or ERS76361.1

3. Nitrate reductase (Menaquinol-8) (periplasm)
   2 H+ [cytosol] + Nitrate [cytosol] + Menaquinol 8 [cytosol] ⇌ H2O [cytosol] + 2 H+ [extracellular space] + Nitrite [cytosol] + Menaquinone 8 [cytosol]
   Genes: ERS76358.1 and ERS76359.1 and ERS76357.1 and ERS76360.1

4. Nitrate reductase cytochrome-c type (2 protons translocated)
   Cytochrome-C-red [cytosol] + 3 H+ [extracellular space] + Nitrate [cytosol] ⇌ Cytochrome-C-ox [cytosol] + H2O [cytosol] + Nitrite [cytosol]
   Genes: ERS76359.1 or ERS76358.1 or ERS76360.1 or ERS76357.1

5. Transport of succinate, extracellular, EC 2.A.56.-.-
   Succinate [extracellular space] + H+ [extracellular space] ⇌ Succinate [cytosol] + H+ [cytosol]
   Genes: ERS80672.1 or ERS80727.1

6. Succintate transport via proton symport (3 H)
   Succinate [extracellular space] + 3 H+ [extracellular space] ⇌ Succinate [cytosol] + 3 H+ [cytosol]
   Genes: ERS80727.1 or ERS80672.1

7. L-methionine R-oxide transport via ABC system
   L-methionine R-oxide [extracellular space] + H2O [cytosol] + ATP [cytosol] → L-methionine R-oxide [cytosol] + ADP [cytosol] + Phosphate [cytosol] + H+ [cytosol]
   Genes: ERS77855.1 and ERS77857.1

8. Lead (Pb+2) ABC transporter
   Pb [cytosol] + H2O [cytosol] + ATP [cytosol] → Pb [extracellular space] + ADP [cytosol] + Phosphate [cytosol] + H+ [cytosol]
   Genes: ERS78782.1 or ERS79710.1 or ERS79739.1

9. arsenobetaine transport in via proton symport
   ARSENOBETAINE [extracellular space] + H+ [extracellular space] ⇌ ARSENOBETAINE [cytosol] + H+ [cytosol]
   Genes: ERS76588.1 or ERS80295.1 or ERS76479.1

10. oligopeptide-transporting ATPase, EC 3.6.3.23, 3.A.1.5.-
   L-alanylglycine [extracellular space] + H2O [cytosol] + ATP [cytosol] → L-alanylglycine [cytosol] + ADP [cytosol] + Phosphate [cytosol] + H+ [cytosol]
   Genes: ERS80293.1 or ERS76529.1 or ERS80848.1 or ERS78744.1

11. Dipeptide transport via ABC system (ala-thr), EC 3.A.1.5.-
   ala-L-Thr-L [extracellular space] + H2O [cytosol] + ATP [cytosol] → ala-L-Thr-L [cytosol] + ADP [cytosol] + Phosphate [cytosol] + H+ [cytosol]
   Genes: ERS80293.1 or ERS76529.1 or ERS80848.1 or ERS78744.1

12. phosphate ABC transporter permease protein
   PPi [cytosol] + H+ [cytosol] → PPi [extracellular space] + H+ [extracellular space]
   Genes: ERS80344.1

13. Dipeptide transport via ABC system (ala-glu), EC 3.A.1.5.-
   ala-L-glu-L [extracellular space] + H2O [cytosol] + ATP [cytosol] → ala-L-glu-L [cytosol] + ADP [cytosol] + Phosphate [cytosol] + H+ [cytosol]
   Genes: ERS80293.1 or ERS76529.1 or ERS80848.1 or ERS78744.1

14. salicin transport via PEP:Pyr PTS
   Phosphoenolpyruvate [cytosol] + Salicin [extracellular space] ⇌ Salicin-6P [cytosol] + Pyruvate [cytosol]
   Genes: ERS80914.1

15. D-glucosamine transport via PEP:Pyr PTS
   GLUM [extracellular space] + Phosphoenolpyruvate [cytosol] ⇌ D-Glucosamine phosphate [cytosol] + Pyruvate [cytosol]
   Genes: ERS80914.1

16. D-fructose transport via PEP:Pyr PTS
   D-Fructose [extracellular space] + Phosphoenolpyruvate [cytosol] ⇌ D-fructose-1-phosphate [cytosol] + Pyruvate [cytosol]
   Genes: ERS80914.1 or ERS80916.1 or ERS80916.1 or ERS80916.1

17. mannitol transport via PEP:Pyr PTS
   D-Mannitol [extracellular space] + Phosphoenolpyruvate [cytosol] ⇌ D-mannitol-1-phosphate [cytosol] + Pyruvate [cytosol]
   Genes: ERS80914.1

18. maltose transport via PEP:Pyr PTS
   Maltose [extracellular space] + Phosphoenolpyruvate [cytosol] ⇌ maltose-6-phosphate [cytosol] + Pyruvate [cytosol]
   Genes: ERS80914.1

19. sucrose transport via PEP:Pyr PTS
   Sucrose [extracellular space] + Phosphoenolpyruvate [cytosol] ⇌ 6-Phosphosucrose [cytosol] + Pyruvate [cytosol]
   Genes: ERS80914.1

20. Galactitol transport via PEP:Pyr PTS
   Dulcose [extracellular space] + Phosphoenolpyruvate [cytosol] ⇌ Galactitol 1-phosphate [cytosol] + Pyruvate [cytosol]
   Genes: ERS80914.1

21. N-Acetyl-D-glucosamine transport via PEP:Pyr PTS
   N-Acetyl-D-glucosamine [extracellular space] + Phosphoenolpyruvate [cytosol] ⇌ Pyruvate [cytosol] + N-Acetyl-D-glucosamine 6-phosphate [cytosol]
   Genes: ERS80914.1

22. arbutin transport via PEP:Pyr PTS
   Ursin [extracellular space] + Phosphoenolpyruvate [cytosol] ⇌ Arbutin-6P [cytosol] + Pyruvate [cytosol]
   Genes: ERS80914.1

23. D-sorbitol transport via PEP:Pyr PTS (periplasm)
   Sorbitol [extracellular space] + Phosphoenolpyruvate [cytosol] ⇌ Sorbitol 6-phosphate [cytosol] + Pyruvate [cytosol]
   Genes: ERS80914.1

24. D-mannose transport via PEP:Pyr PTS
   D-Mannose [extracellular space] + Phosphoenolpyruvate [cytosol] ⇌ D-mannose-6-phosphate [cytosol] + Pyruvate [cytosol]
   Genes: ERS77953.1 or ERS77953.1 or ERS77953.1 or ERS80914.1

25. D-glucose transport via PEP:Pyr PTS
   D-Glucose [extracellular space] + Phosphoenolpyruvate [cytosol] ⇌ Pyruvate [cytosol] + D-glucose-6-phosphate [cytosol]
   Genes: ERS80917.1 or ERS80914.1

26. trehalose transport via PEP:Pyr PTS
   TRHL [extracellular space] + Phosphoenolpyruvate [cytosol] ⇌ Pyruvate [cytosol] + Trehalose 6-phosphate [cytosol]
   Genes: ERS80914.1

27. Na+/Proline-L symporter
   L-Proline [extracellular space] + Na+ [extracellular space] ⇌ L-Proline [cytosol] + Na+ [cytosol]
   Genes: ERS76330.1

28. Cadmium-translocating P-type ATPase, EC 3.6.3.3, 3.6.3.46, 3.A.3.-.-
   Cd2+ [cytosol] + H2O [cytosol] + ATP [cytosol] → Cd2+ [extracellular space] + ADP [cytosol] + Phosphate [cytosol] + H+ [cytosol]
   Genes: ERS78782.1 or ERS79710.1 or ERS79739.1

29. cadminum transport out via antiport
   H+ [extracellular space] + K+ [extracellular space] + Cd2+ [cytosol] ⇌ H+ [cytosol] + K+ [cytosol] + Cd2+ [extracellular space]
   Genes: ERS79731.1

30. ATP phosphohydrolase (glycerol-3-phosphate-importing), EC 3.6.3.20, 7.6.2.j
   Glycerol-3-phosphate [extracellular space] + H2O [cytosol] + ATP [cytosol] → ADP [cytosol] + Phosphate [cytosol] + H+ [cytosol] + Glycerol-3-phosphate [cytosol]
   Genes: ERS77754.1 or ERS77753.1 or ERS77755.1 or ERS77756.1

31. Na+/glutamate symport
   L-Glutamate [extracellular space] + Na+ [extracellular space] ⇌ L-Glutamate [cytosol] + Na+ [cytosol]
   Genes: ERS79989.1 or ERS76577.1

32. GLUt2
   L-Glutamate [extracellular space] + H+ [extracellular space] ⇌ L-Glutamate [cytosol] + H+ [cytosol]
   Genes: ERS76577.1

33. oligopeptide-transporting ATPase, EC 3.6.3.23, 3.A.1.5.-
   Cys-Gly [extracellular space] + H2O [cytosol] + ATP [cytosol] → Cys-Gly [cytosol] + ADP [cytosol] + Phosphate [cytosol] + H+ [cytosol]
   Genes: ERS80292.1 or ERS80293.1 or ERS76529.1 or ERS80848.1 or ERS78744.1

34. Ammonia transport via diffusion
   NH3 [extracellular space] ⇌ NH3 [cytosol]
   Genes: ERS76667.1

35. arginine/ornithine antiporter (periplasm)
   L-Arginine [extracellular space] + Ornithine [cytosol] ⇌ Ornithine [extracellular space] + L-Arginine [cytosol]
   Genes: ERS76536.1

36. nickel transport via ABC system, EC 3.6.3.24, 7.2.2.i
   Ni2+ [extracellular space] + H2O [cytosol] + ATP [cytosol] → Ni2+ [cytosol] + ADP [cytosol] + Phosphate [cytosol] + H+ [cytosol]
   Genes: ERS80359.1 or ERS80360.1 or ERS80291.1 or ERS80358.1

37. oligopeptide-transporting ATPase, EC 3.6.3.23, 3.A.1.5.-
   Gly-Met [extracellular space] + H2O [cytosol] + ATP [cytosol] → Gly-Met [cytosol] + ADP [cytosol] + Phosphate [cytosol] + H+ [cytosol]
   Genes: ERS80293.1 or ERS76529.1 or ERS80848.1 or ERS78744.1

38. phosphate-transporting ATPase, EC 3.6.3.27, 3.A.1.7.-, 7.3.2.1
   Phosphate [extracellular space] + H2O [cytosol] + ATP [cytosol] → ADP [cytosol] + 2 Phosphate [cytosol] + H+ [cytosol]
   Genes: ERS80024.1 or ERS80208.1 or ERS79758.1 or ERS76386.1 or ERS79733.1 or ERS80025.1 or ERS80026.1 or ERS80027.1

39. nonpolar-amino-acid-transporting ATPase, EC 3.6.3.22
   L-Methionine [extracellular space] + H2O [cytosol] + ATP [cytosol] → ADP [cytosol] + Phosphate [cytosol] + L-Methionine [cytosol] + H+ [cytosol]
   Genes: (ERS77855.1 and ERS77857.1) or ERS77836.1 or ERS77856.1

40. cytochrome oxidase bo3 (ubiquinol-8: 2.5 protons)
   0.5 O2 [cytosol] + 2.5 H+ [cytosol] + Ubiquinol-8 [cytosol] → H2O [cytosol] + 2.5 H+ [extracellular space] + Ubiquinone-8 [cytosol]
   Genes: ERS78975.1 or (ERS80592.1 and ERS80591.1)

41. Transport of citrate, extracellular, EC 2.A.1.6.-
   Citrate [extracellular space] + H+ [extracellular space] ⇌ Citrate [cytosol] + H+ [cytosol]
   Genes: ERS78929.1

42. FE3t4
   fe3 [extracellular space] → fe3 [cytosol]
   Genes: ERS80299.1

43. oligopeptide-transporting ATPase, EC 3.6.3.23, 3.A.1.5.-
   ala-L-asp-L [extracellular space] + H2O [cytosol] + ATP [cytosol] → ala-L-asp-L [cytosol] + ADP [cytosol] + Phosphate [cytosol] + H+ [cytosol]
   Genes: ERS80293.1 or ERS76529.1 or ERS80848.1 or ERS78744.1

44. Transport of deoxycytidine, extracellular
   Deoxycytidine [extracellular space] + H+ [extracellular space] ⇌ H+ [cytosol] + Deoxycytidine [cytosol]
   Genes: ERS77909.1

45. Gly-Phe ABC transporters, EC 3.A.1.5.-
   Gly-Phe [extracellular space] + H2O [cytosol] + ATP [cytosol] → ADP [cytosol] + Phosphate [cytosol] + H+ [cytosol] + Gly-Phe [cytosol]
   Genes: ERS80293.1 or ERS76529.1 or ERS80848.1 or ERS78744.1

46. spermidine transport via ABC system, EC 3.6.3.31
   Spermidine [extracellular space] + H2O [cytosol] + ATP [cytosol] → Spermidine [cytosol] + ADP [cytosol] + Phosphate [cytosol] + H+ [cytosol]
   Genes: ERS76664.1

47. SERt2, EC 2.A.42.-.-
   L-Serine [extracellular space] + H+ [extracellular space] ⇌ L-Serine [cytosol] + H+ [cytosol]
   Genes: ERS80896.1 or ERS78842.1

48. D-methionine transport via ABC system, EC 7.4.2.j
   D-Methionine [extracellular space] + H2O [cytosol] + ATP [cytosol] → D-Methionine [cytosol] + ADP [cytosol] + Phosphate [cytosol] + H+ [cytosol]
   Genes: ERS77855.1 and ERS77857.1

49. Aspartate-H+ symport
   L-Aspartate [extracellular space] + H+ [extracellular space] ⇌ L-Aspartate [cytosol] + H+ [cytosol]
   Genes: ERS76577.1

50. L-asparate transport via proton symport (3 H)
   L-Aspartate [extracellular space] + 3 H+ [extracellular space] ⇌ L-Aspartate [cytosol] + 3 H+ [cytosol]
   Genes: ERS80727.1 or ERS80672.1

51. Gly-Cys ABC transporters, EC 3.A.1.5.-
   Gly-Cys [extracellular space] + H2O [cytosol] + ATP [cytosol] → ADP [cytosol] + Phosphate [cytosol] + H+ [cytosol] + Gly-Cys [cytosol]
   Genes: ERS80293.1 or ERS76529.1 or ERS80848.1 or ERS78744.1

52. putrescine transport via ABC system, EC 3.6.3.31
   Putrescine [extracellular space] + H2O [cytosol] + ATP [cytosol] → Putrescine [cytosol] + ADP [cytosol] + Phosphate [cytosol] + H+ [cytosol]
   Genes: ERS76664.1

53. Xanthine ion-coupled transport, EC 2.A.40.-.-
   XAN [extracellular space] + H+ [extracellular space] ⇌ H+ [cytosol] + XAN [cytosol]
   Genes: ERS80173.1

54. oligopeptide-transporting ATPase, EC 3.6.3.23, 3.A.1.5.-
   Gly-Gln [extracellular space] + H2O [cytosol] + ATP [cytosol] → ADP [cytosol] + Phosphate [cytosol] + H+ [cytosol] + Gly-Gln [cytosol]
   Genes: ERS80293.1 or ERS76529.1 or ERS80848.1 or ERS78744.1

55. ATP phosphohydrolase (disaccharide-importing), EC 3.6.3.18
   Amylotriose [extracellular space] + H2O [cytosol] + ATP [cytosol] → Amylotriose [cytosol] + ADP [cytosol] + Phosphate [cytosol] + H+ [cytosol]
   Genes: ERS77934.1

56. Maltose-ABC transport, EC 3.6.3.18, 3.6.3.19, 3.A.1.1.-
   H2O [cytosol] + ATP [cytosol] + Maltose [extracellular space] → ADP [cytosol] + Phosphate [cytosol] + H+ [cytosol] + Maltose [cytosol]
   Genes: ERS77931.1 or ERS77933.1 or ERS77934.1 or ERS77932.1

57. L-lactate reversible transport via proton symport
   L-Lactate [extracellular space] + H+ [extracellular space] ⇌ H+ [cytosol] + L-Lactate [cytosol]
   Genes: ERS80780.1

58. Inorganic phosphate transporter, EC 2.A.20.-.-
   Phosphate [cytosol] + H+ [cytosol] → Phosphate [extracellular space] + H+ [extracellular space]
   Genes: ERS80344.1

59. formate transport in via proton symport
   Formate [extracellular space] + H+ [extracellular space] ⇌ Formate [cytosol] + H+ [cytosol]
   Genes: ERS78395.1

60. formate dehydrogenase (quinone-8: 2 protons), EC 1.2.2.1
   Formate [cytosol] + 3 H+ [cytosol] + Ubiquinone-8 [cytosol] → CO2 [cytosol] + 2 H+ [extracellular space] + Ubiquinol-8 [cytosol]
   Genes: ERS76581.1 and (ERS76580.1 or ERS76579.1)

61. Gly-Try ABC transporters, EC 3.A.1.5.-
   Gly-Tyr [extracellular space] + H2O [cytosol] + ATP [cytosol] → ADP [cytosol] + Phosphate [cytosol] + H+ [cytosol] + Gly-Tyr [cytosol]
   Genes: ERS80293.1 or ERS76529.1 or ERS80848.1 or ERS78744.1

62. sulfate-transporting ATPase, EC 3.6.3.25
   Sulfate [extracellular space] + H2O [cytosol] + ATP [cytosol] → ADP [cytosol] + Phosphate [cytosol] + Sulfate [cytosol] + H+ [cytosol]
   Genes: ERS77776.1

63. sulfate transport in via proton symport, EC 2.A.53.-.-
   Sulfate [extracellular space] + H+ [extracellular space] ⇌ Sulfate [cytosol] + H+ [cytosol]
   Genes: ERS78802.1

64. Proton sodium antiport
   H+ [cytosol] + Na+ [extracellular space] ⇌ H+ [extracellular space] + Na+ [cytosol]
   Genes: ERS78904.1 or ERS79965.1 or ERS79965.1

65. Glycine betaine transport via proton symport, reversible, EC 2.A.1.6.-
   BET [extracellular space] + H+ [extracellular space] ⇌ H+ [cytosol] + BET [cytosol]
   Genes: ERS76588.1 or ERS80295.1 or ERS76479.1

66. cobalt (Co+2) transport via diffusion (extracellular to periplasm)
   Co2+ [cytosol] ⇌ Co2+ [extracellular space]
   Genes: ERS80697.1

67. L-methionine S-oxide transport via ABC system
   L-Methionine S-oxide [extracellular space] + H2O [cytosol] + ATP [cytosol] → ADP [cytosol] + Phosphate [cytosol] + H+ [cytosol] + L-Methionine S-oxide [cytosol]
   Genes: ERS77855.1 and ERS77857.1

68. Mercury (Hg+2) ABC transporter (periplasm)
   Hg2+ [cytosol] + H2O [cytosol] + ATP [cytosol] → Hg2+ [extracellular space] + ADP [cytosol] + Phosphate [cytosol] + H+ [cytosol]
   Genes: ERS78782.1 or ERS79710.1 or ERS79739.1

69. oligopeptide-transporting ATPase, EC 3.6.3.23, 3.A.1.5.-
   Ala-Leu [extracellular space] + H2O [cytosol] + ATP [cytosol] → ADP [cytosol] + Phosphate [cytosol] + H+ [cytosol] + Ala-Leu [cytosol]
   Genes: ERS80293.1 or ERS76529.1 or ERS80848.1 or ERS78744.1

70. oligopeptide-transporting ATPase, EC 3.6.3.23
   gly-asp-L [extracellular space] + H2O [cytosol] + ATP [cytosol] → ADP [cytosol] + Phosphate [cytosol] + H+ [cytosol] + gly-asp-L [cytosol]
   Genes: ERS80293.1 or ERS76529.1 or ERS80848.1 or ERS78744.1

71. Fe(III)dicitrate-ABC transport, EC 3.6.3.34, 7.2.2.r
   Fe(III)dicitrate [extracellular space] + H2O [cytosol] + ATP [cytosol] → Fe(III)dicitrate [cytosol] + ADP [cytosol] + Phosphate [cytosol] + H+ [cytosol]
   Genes: ERS80158.1

72. nitrate transport in via proton symport
   Nitrate [extracellular space] + H+ [extracellular space] ⇌ H+ [cytosol] + Nitrate [cytosol]
   Genes: ERS76361.1

73. Nitrate reductase (Ubiquinol-8) (periplasm), EC 1.7.99.4
   2 H+ [cytosol] + Nitrate [cytosol] + Ubiquinol-8 [cytosol] → H2O [cytosol] + 2 H+ [extracellular space] + Nitrite [cytosol] + Ubiquinone-8 [cytosol]
   Genes: ERS76358.1 and ERS76359.1 and ERS76357.1 and ERS76360.1

74. cytochrome oxidase bd (menaquinol-8: 2 protons) (periplasm)
   0.5 O2 [cytosol] + 2 H+ [cytosol] + Menaquinol 8 [cytosol] → H2O [cytosol] + 2 H+ [extracellular space] + Menaquinone 8 [cytosol]
   Genes: ERS78975.1 or ERS80591.1 or ERS80592.1

75. Dipeptide transport via ABC system (gly-pro-L), EC 3.A.1.5.-
   gly-pro-L [extracellular space] + H2O [cytosol] + ATP [cytosol] → ADP [cytosol] + Phosphate [cytosol] + H+ [cytosol] + gly-pro-L [cytosol]
   Genes: ERS80293.1 or ERS76529.1 or ERS80848.1 or ERS78744.1

76. cytochrome-c oxidase (H+/e- = 2), EC 1.9.3.1
   0.5 O2 [cytosol] + 6 H+ [cytosol] + 2 Cytochrome c2+ [cytosol] → H2O [cytosol] + 4 H+ [extracellular space] + 2 Cytochrome c3+ [cytosol]
   Genes: ERS80188.1 and ERS80596.1 and ERS80594.1

77. maltohexaose transport via ABC system (periplasm)
   Maltohexaose [extracellular space] + H2O [cytosol] + ATP [cytosol] → Maltohexaose [cytosol] + ADP [cytosol] + Phosphate [cytosol] + H+ [cytosol]
   Genes: ERS77934.1

78. Gly-Leu ABC transporters, EC 3.A.1.5.-
   Gly-Leu [extracellular space] + H2O [cytosol] + ATP [cytosol] → ADP [cytosol] + Phosphate [cytosol] + H+ [cytosol] + Gly-Leu [cytosol]
   Genes: ERS80293.1 or ERS76529.1 or ERS80848.1 or ERS78744.1

79. Biotin ABC transporter
   BIOT [extracellular space] + H2O [cytosol] + ATP [cytosol] → ADP [cytosol] + Phosphate [cytosol] + H+ [cytosol] + BIOT [cytosol]
   Genes: ERS80411.1 or ERS80409.1 or ERS80410.1

80. potassium transport out via proton antiport, EC 2.A.37.-.-
   H+ [extracellular space] + K+ [cytosol] ⇌ H+ [cytosol] + K+ [extracellular space]
   Genes: ERS76507.1

81. ABC-type manganese permease complex, EC 3.6.3.35, 3.A.1.15.-, 7.2.2.c
   Mn2+ [extracellular space] + H2O [cytosol] + ATP [cytosol] → Mn2+ [cytosol] + ADP [cytosol] + Phosphate [cytosol] + H+ [cytosol]
   Genes: ERS77908.1

82. choline transport via proton symport (periplasm)
   Choline [extracellular space] + H+ [extracellular space] ⇌ H+ [cytosol] + Choline [cytosol]
   Genes: ERS77818.1 or ERS78833.1

83. Dipeptide transport via ABC system (gly-glu)
   gly-glu-L [extracellular space] + H2O [cytosol] + ATP [cytosol] → ADP [cytosol] + Phosphate [cytosol] + H+ [cytosol] + gly-glu-L [cytosol]
   Genes: ERS80293.1 or ERS76529.1 or ERS80848.1 or ERS78744.1

84. oligopeptide-transporting ATPase, EC 3.6.3.23, 3.A.1.5.-
   Ala-Gln [extracellular space] + H2O [cytosol] + ATP [cytosol] → ADP [cytosol] + Phosphate [cytosol] + H+ [cytosol] + Ala-Gln [cytosol]
   Genes: ERS80293.1 or ERS76529.1 or ERS80848.1 or ERS78744.1

85. Uracil permease, EC 2.A.40.-.-
   Uracil [extracellular space] + H+ [extracellular space] ⇌ H+ [cytosol] + Uracil [cytosol]
   Genes: ERS80921.1 or ERS80395.1

86. Dipeptide transport via ABC system (met-ala), EC 3.A.1.5.-
   met-L-ala-L [extracellular space] + H2O [cytosol] + ATP [cytosol] → ADP [cytosol] + Phosphate [cytosol] + H+ [cytosol] + met-L-ala-L [cytosol]
   Genes: ERS80293.1 or ERS76529.1 or ERS80848.1 or ERS78744.1

87. Dipeptide transport via ABC system (gly-asn), EC 3.A.1.5.-
   gly-asn-L [extracellular space] + H2O [cytosol] + ATP [cytosol] → gly-asn-L [cytosol] + ADP [cytosol] + Phosphate [cytosol] + H+ [cytosol]
   Genes: ERS80293.1 or ERS76529.1 or ERS80848.1 or ERS78744.1

88. Potassium uptake, EC 1.A.1.-.-
   K+ [extracellular space] ⇌ K+ [cytosol]
   Genes: ERS80364.1

89. thymine transport in/out via proton symport
   Thymine [extracellular space] + H+ [extracellular space] ⇌ H+ [cytosol] + Thymine [cytosol]
   Genes: ERS80921.1 or ERS80395.1

90. oligopeptide-transporting ATPase, EC 3.6.3.23, 3.A.1.5.-
   Ala-His [extracellular space] + H2O [cytosol] + ATP [cytosol] → ADP [cytosol] + Phosphate [cytosol] + H+ [cytosol] + Ala-His [cytosol]
   Genes: ERS80293.1 or ERS76529.1 or ERS80848.1 or ERS78744.1

91. thiamine transport via ABC system, EC 7.6.2.p
   Thiamin [extracellular space] + H2O [cytosol] + ATP [cytosol] → Thiamin [cytosol] + ADP [cytosol] + Phosphate [cytosol] + H+ [cytosol]
   Genes: ERS78738.1 or ERS78737.1

92. Maltose permease MAL31, EC 2.A.56.-.-
   L-Malate [extracellular space] + H+ [extracellular space] ⇌ H+ [cytosol] + L-Malate [cytosol]
   Genes: ERS80672.1 or ERS80727.1

93. D-alanyl-D-alanine (DalaDala) transport via ABC system (periplasm), EC 3.6.3.23
   Ala-Ala [extracellular space] + H2O [cytosol] + ATP [cytosol] → ADP [cytosol] + Phosphate [cytosol] + H+ [cytosol] + Ala-Ala [cytosol]
   Genes: ERS80292.1

94. H2Ot5
   H2O [cytosol] → H2O [extracellular space]

95. ATP phosphohydrolase (ferric-ion-transporting), EC 3.6.3.30, 7.2.2.e
   H2O [cytosol] + ATP [cytosol] + fe3 [extracellular space] → ADP [cytosol] + Phosphate [cytosol] + H+ [cytosol] + fe3 [cytosol]

96. O2 transport via diffusion
   O2 [extracellular space] ⇌ O2 [cytosol]

97. CO2 transporter via diffusion
   CO2 [extracellular space] ⇌ CO2 [cytosol]

98. Glycogen transport via proton symport
   H+ [extracellular space] + Glycogen [extracellular space] → Glycogen [cytosol] + H+ [cytosol]

99. calcium transport in/out via proton antiporter, EC 2.A.19.-.-
   Ca2+ [extracellular space] + H+ [cytosol] → Ca2+ [cytosol] + H+ [extracellular space]

100. Pantothenate sodium symporter (periplasm)
   PAN [extracellular space] + Na+ [extracellular space] → PAN [cytosol] + Na+ [cytosol]

101. 1,2 diacylglycerol transport via flipping (periplasm to cytoplasm, n-C18:0)
   1,2-Diacyl-sn-glycerol dioctadecanoyl [extracellular space] → 1,2-Diacyl-sn-glycerol dioctadecanoyl [cytosol]

102. Reduced glutathione via ABC system (periplasm), EC 7.4.2.i
   H2O [cytosol] + ATP [cytosol] + GSH [extracellular space] → ADP [cytosol] + Phosphate [cytosol] + GSH [cytosol] + H+ [cytosol]

103. Chloride/proton antiport
   H+ [cytosol] + 2 Cl- [extracellular space] → H+ [extracellular space] + 2 Cl- [cytosol]

104. Copper transport via ABC system
   Cu2+ [extracellular space] + H2O [cytosol] + ATP [cytosol] → Cu2+ [cytosol] + ADP [cytosol] + Phosphate [cytosol] + H+ [cytosol]
   Genes: ERS78782.1 or ERS79710.1 or ERS79739.1

105. Copper-transporting ATPase, EC 3.6.3.-, 3.6.3.4, 3.A.3.-.-
   H2O [cytosol] + ATP [cytosol] + Cu2+ [cytosol] → ADP [cytosol] + Phosphate [cytosol] + Cu2+ [extracellular space] + H+ [cytosol]
   Genes: ERS78782.1 or ERS79710.1 or ERS79739.1

106. iron (II) transport via ABC system
   Fe2+ [extracellular space] + H2O [cytosol] + ATP [cytosol] → Fe2+ [cytosol] + ADP [cytosol] + Phosphate [cytosol] + H+ [cytosol]
   Genes: ERS80320.1

107. iron (II) transport via diffusion (extracellular to periplasm)
   Fe2+ [cytosol] ⇌ Fe2+ [extracellular space]
   Genes: ERS76714.1

108. zinc transport via ABC system, EC 3.A.1.15.-, 7.2.2.s
   Zn2+ [extracellular space] + H2O [cytosol] + ATP [cytosol] → Zn2+ [cytosol] + ADP [cytosol] + Phosphate [cytosol] + H+ [cytosol]
   Genes: ERS80071.1 or (ERS80069.1 and (ERS80070.1 or ERS76437.1)) or ERS76439.1

109. ZN2t4
   K+ [extracellular space] + Zn2+ [cytosol] + H+ [extracellular space] ⇌ K+ [cytosol] + Zn2+ [extracellular space] + H+ [cytosol]
   Genes: ERS79731.1

110. zinc (Zn+2) transport via diffusion (extracellular to periplasm)
   Zn2+ [cytosol] → Zn2+ [extracellular space]

111. magnesium transport in/out via permease (no H+), EC 1.A.35.-.-
   Mg [cytosol] ⇌ Mg [extracellular space]
   Genes: ERS80697.1

112. Mg2+-importing ATPase, EC 3.6.3.2, 7.2.2.m
   H2O [cytosol] + ATP [cytosol] + Mg [extracellular space] → ADP [cytosol] + Phosphate [cytosol] + H+ [cytosol] + Mg [cytosol]

113. cytochrome-aa oxidase (2 protons translocated)
   cytochrome-aa-red [cytosol] + 0.5 O2 [cytosol] + 4 H+ [cytosol] → cytochrome-aa-ox [cytosol] + H2O [cytosol] + 2 H+ [extracellular space]

114. cytochrome-aa reductase (menaquinol: 2 protons)
   Menaquinol 8 [cytosol] + cytochrome-aa-ox [cytosol] → 2 H+ [extracellular space] + Menaquinone 8 [cytosol] + cytochrome-aa-red [cytosol]